iBsu1147R (tibbdc/ECMpy): Methionine Metabolism
Organism: Bacillus subtilis subsp. subtilis str. 168
19 reactions and 15 genes.
The model file names no subsystems; reactions are grouped by the subsystem or pathway that their identifiers have in BiGG, VMH, KEGG or MetaCyc, so a group may be only a fragment of its pathway.

1. Homoserine O-succinyltransferase (EC 2.3.1.46) (HSST)
   L-Homoserine + Succinyl-CoA => CoA + O-Succinyl-L-homoserine  (cytosol)
   Genes: metAA

2. Cystathionine gamma-synthase (EC 2.5.1.48) (SHSL4r)
   H2O + O-Succinyl-L-homoserine => 2-Oxobutanoate + H+ + NH3 + Succinate  (cytosol)
   Genes: metI

3. Cystathionine gamma-synthase (EC 2.5.1.48) (SHSL1)
   Cystathionine + H+ + Succinate <=> L-Cysteine + O-Succinyl-L-homoserine  (cytosol)
   Genes: metI

4. 2,3-diketo-5-methylthiopentyl-1-phosphate enolase (23DK5MPPISO), EC 3.1.3.77, 5.3.2.5
   H+ + 2-Hydroxy-3-keto-5-methylthiopentenyl-1-phosphate => 2,3-Diketo-5-methylthiopentyl-1-phosphate  (cytosol)
   Genes: mtnW

5. 2-hydroxy-3-keto-5-methylthiopentenyl-1-phosphate phosphatase (2OH3K5MPPISO), EC 3.1.3.77, 3.1.3.87
   H2O + 2-Hydroxy-3-keto-5-methylthiopentenyl-1-phosphate => 1,2-Dihydroxy-5-(methylthio)pent-1-en-3-one + H+ + Orthophosphate  (cytosol)
   Genes: mtnX

6. 1,2-dihydroxy-3-keto-5-methylthiopentene dioxygenase (EC 1.13.11.54) (ARD1)
   1,2-Dihydroxy-5-(methylthio)pent-1-en-3-one + Oxygen <=> CO + Formate + 3-(Methylthio)propionic acid  (cytosol)
   Genes: mtnD

7. 1,2-dihydroxy-3-keto-5-methylthiopentene dioxygenase (EC 1.13.11.54) (ARD_1)
   1,2-Dihydroxy-5-(methylthio)pent-1-en-3-one + Oxygen => 4-Methylthio-2-oxobutanoic acid + Formate + H+  (cytosol)
   Genes: mtnD

8. Glutamine-dependent 2-keto-4-methylthiobutyrate transaminase (ARAT), EC 2.6.1.5, 2.6.1.57
   4-Methylthio-2-oxobutanoic acid + L-Glutamate <=> 2-Oxoglutarate + L-Methionine  (cytosol)
   Genes: mtnE

9. S-adenosylmethionine synthetase (EC 2.5.1.6) (METAT)
   ATP + H2O + L-Methionine => S-Adenosyl-L-methionine + Orthophosphate + Pyrophosphate  (cytosol)
   Genes: metK

10. Homocysteine S-methyltransferase (EC 2.1.1.10) (HCYSMT)
   S-Adenosyl-L-methionine + L-Homocysteine => S-Adenosyl-L-homocysteine + H+ + L-Methionine  (cytosol)
   Genes: ybgG

11. Adenosylhomocysteinase (AHCi), EC 3.3.1.1
   S-Adenosyl-L-homocysteine + H2O <=> Adenosine + L-Homocysteine  (cytosol)

12. Methionine synthase II (cobalamin-independent) (METS_1), EC 2.1.1.13
   5-Methyltetrahydrofolate + L-Homocysteine <=> L-Methionine + Tetrahydrofolate  (cytosol)
   Genes: metE

13. Peptide methionine sulfoxide reductase MsrA (EC 1.8.4.11) (METSOXR1)
   H2O + L-Methionine + Oxidized thioredoxin <=> L-Methionine S-oxide + Reduced thioredoxin  (cytosol)
   Genes: msrA

14. Cystathionine beta-synthase (EC 4.2.1.22) (CYSTS)
   L-Homocysteine + L-Serine <=> Cystathionine + H2O  (cytosol)
   Genes: mccA

15. Cystathionine gamma-lyase (EC 4.4.1.1) (CYSTGL)
   Cystathionine + H2O => 2-Oxobutanoate + L-Cysteine + NH3  (cytosol)
   Genes: mccB

16. Cystathionine beta-lyase (EC 4.4.1.8) (CYSTL), EC 4.4.1.13
   Cystathionine + H2O => L-Homocysteine + NH3 + Pyruvate  (cytosol)
   Genes: metC

17. Autoinducer-2 production protein LuxS|S-ribosylhomocysteine lyase (EC 4.4.1.21) (RHCCE)
   S-Ribosyl-L-homocysteine <=> (S)-4,5-dihydroxypentan-2,3-dione + L-Homocysteine  (cytosol)
   Genes: luxS

18. 5-methyltetrahydropteroyltriglutamate--homocysteine methyltransferase (EC 2.1.1.14) (MHPGLUT)
   L-Homocysteine + 5-Methyltetrahydropteroyltri-L-glutamate => Tetrahydropteroyltri-L-glutamate + L-Methionine  (cytosol)
   Genes: metE

19. 5'-methylthioadenosine nucleosidase (EC 3.2.2.16)|S-adenosylhomocysteine nucleosidase (EC 3.2.2.9) (AHCYSNS)
   S-Adenosyl-L-homocysteine + H2O <=> Adenine + S-Ribosyl-L-homocysteine  (cytosol)
   Genes: mtnN

Genes: metK, mtnN, ybgG, metE, metI, mccB, metC, mccA, luxS, metAA, msrA, mtnD, mtnW, mtnX, mtnE